Listeria_monocytogenes_SLCC_2378 (opencobra/cobratoolbox): Purine synthesis
Organism: Listeria monocytogenes
11 reactions and 12 genes.

- N6-(1,2-Dicarboxyethyl)-AMP <=> AMP + Fumarate in the cytosol. adenylsuccinate lyase (EC 4.3.2.2), encoded by 879088.6.peg.1797.
- (S)-2-[5-Amino-1-(5-phospho-D-ribosyl)imidazole-4-carboxamido]succinate <=> Fumarate + 5-Amino-1-(5-Phospho-D-ribosyl)imidazole-4-carboxamide in the cytosol. adenylosuccinate lyase (EC 4.3.2.2), encoded by 879088.6.peg.1797.
- 5-Amino-1-(5-Phospho-D-ribosyl)imidazole-4-carboxamide + 10-Formyltetrahydrofolate <=> 5-Formamido-1-(5-phospho-D-ribosyl)imidazole-4-carboxamide + 5,6,7,8-Tetrahydrofolate in the cytosol. phosphoribosylaminoimidazolecarboxamide formyltransferase (EC 2.1.2.3), encoded by 879088.6.peg.1789.
- Water + IMP <=> 5-Formamido-1-(5-phospho-D-ribosyl)imidazole-4-carboxamide in the cytosol. IMP cyclohydrolase (EC 2.1.2.3, 3.5.4.10), encoded by 879088.6.peg.1789.
- Water + L-glutamine + 5-Phospho-alpha-D-ribose 1-diphosphate => Diphosphate + L-glutamate(1-) + 5-Phospho-beta-D-ribosylamine in the cytosol. glutamine phosphoribosyldiphosphate amidotransferase (EC 2.4.2.14), encoded by 879088.6.peg.1792.
- ATP + Glycine + 5-Phospho-beta-D-ribosylamine => proton + hydrogenphosphate + ADP + N1-(5-Phospho-D-ribosyl)glycinamide in the cytosol. phosphoribosylglycinamide synthetase, encoded by 879088.6.peg.1788.
- 10-Formyltetrahydrofolate + N1-(5-Phospho-D-ribosyl)glycinamide => proton + 5,6,7,8-Tetrahydrofolate + N2-Formyl-N1-(5-phospho-D-ribosyl)glycinamide in the cytosol. phosphoribosylglycinamide formyltransferase, irreversible, encoded by 879088.6.peg.1790.
- Water + ATP + L-glutamine + N2-Formyl-N1-(5-phospho-D-ribosyl)glycinamide => proton + hydrogenphosphate + L-glutamate(1-) + ADP + 2-(Formamido)-N1-(5-phospho-D-ribosyl)acetamidine in the cytosol. phosphoribosylformylglycinamidine synthase (EC 6.3.5.3), encoded by 879088.6.peg.1793 or (879088.6.peg.1794 and 879088.6.peg.1795).
- ATP + 2-(Formamido)-N1-(5-phospho-D-ribosyl)acetamidine => 2 proton + hydrogenphosphate + 5-amino-1-(5-phospho-D-ribosyl)imidazole + ADP in the cytosol. phosphoribosylaminoimidazole synthase (EC 6.3.3.1), encoded by 879088.6.peg.1791.
- 5-amino-1-(5-phospho-D-ribosyl)imidazole + ATP + Bicarbonate => proton + hydrogenphosphate + 5-amino-1-(5-phospho-D-ribosyl)imidazole-4-carboxylate + ADP in the cytosol. Phosphoribosylaminoimidazole carboxylase, encoded by 879088.6.peg.1798 and 879088.6.peg.1799.
- 5-amino-1-(5-phospho-D-ribosyl)imidazole-4-carboxylate + ATP + L-aspartate(1-) => proton + hydrogenphosphate + ADP + (S)-2-[5-Amino-1-(5-phospho-D-ribosyl)imidazole-4-carboxamido]succinate in the cytosol. phosphoribosylaminoimidazolesuccinocarboxamide synthase (EC 6.3.2.6), encoded by 879088.6.peg.1796.